A KEGG organism pathway
Organism: Bacillus anthracis H9401 (Prokaryotes > Bacteria > Bacilli > Bacillus) (part 7 of 7)
Projected from a reference pathway through KEGG orthologs, so not all of it need apply to this organism.

Further reactions:
* 5-Hydroxy-N-formylkynurenine <=> 5-Hydroxykynurenine. 5-Hydroxy-N-formylkynurenine + H2O <=> 5-Hydroxykynurenine + Formate (R04911, EC 3.5.1.9). Catalysed by arylformamidase: H9401_2623.
* 3,4-Dihydroxymandelaldehyde <=> 3,4-Dihydroxyphenylethyleneglycol. 3,4-Dihydroxyphenylethyleneglycol + NAD+ <=> 3,4-Dihydroxymandelaldehyde + NADH + H+ (R04880, EC 1.1.1.1). Catalysed by alcohol dehydrogenase: H9401_2107, H9401_2464; S-(hydroxymethyl)glutathione dehydrogenase / alcohol dehydrogenase: H9401_2986; acetaldehyde dehydrogenase / alcohol dehydrogenase: H9401_4388; alcohol dehydrogenase, propanol-preferring: H9401_2153.
* L-Glutamate 5-semialdehyde <=> L-Glutamate. L-Glutamate 5-semialdehyde + NAD+ + H2O <=> L-Glutamate + NADH + H+ (R00245, EC 1.2.1.88). Catalysed by 1-pyrroline-5-carboxylate dehydrogenase: H9401_0285.
* 3'-Phosphoadenylyl sulfate <=> Adenylyl sulfate. 3'-Phosphoadenylyl sulfate + H2O <=> Adenylyl sulfate + Orthophosphate (R00508, EC 3.1.3.7). Catalysed by bifunctional oligoribonuclease and PAP phosphatase NrnA: H9401_4630.
* Raffinose <=> Melibiose. Raffinose + H2O <=> Melibiose + D-Fructose (R02410, EC 3.2.1.26). Catalysed by beta-fructofuranosidase: H9401_0719.
* Stachyose <=> D-Gal alpha 1->6D-Gal alpha 1->6D-Glucose. Stachyose + H2O <=> D-Gal alpha 1->6D-Gal alpha 1->6D-Glucose + D-Fructose (R03635, EC 3.2.1.26). Catalysed by beta-fructofuranosidase: H9401_0719.
* sn-Glycerol 3-phosphate <=> Glycerone phosphate. sn-Glycerol 3-phosphate + NAD+ <=> Glycerone phosphate + NADH + H+ (R00842, EC 1.1.1.94). Catalysed by glycerol-3-phosphate dehydrogenase (NAD(P)+): H9401_1435.
* sn-Glycerol 3-phosphate <=> Glycerone phosphate. sn-Glycerol 3-phosphate + NADP+ <=> Glycerone phosphate + NADPH + H+ (R00844, EC 1.1.1.94). Catalysed by glycerol-3-phosphate dehydrogenase (NAD(P)+): H9401_1435.
* sn-Glycerol 3-phosphate <=> Glycerol. ATP + Glycerol <=> ADP + sn-Glycerol 3-phosphate (R00847, EC 2.7.1.30). Catalysed by glycerol kinase: H9401_0972.
* sn-Glycerol 3-phosphate <=> Glycerone phosphate. sn-Glycerol 3-phosphate + FAD <=> Glycerone phosphate + FADH2 (R00848, EC 1.1.5.3). Catalysed by glycerol-3-phosphate dehydrogenase: H9401_0973.
* sn-Glycerol 3-phosphate <=> 1-Acyl-sn-glycerol 3-phosphate. Acyl phosphate + sn-Glycerol 3-phosphate <=> 1-Acyl-sn-glycerol 3-phosphate + Orthophosphate (R12241, EC 2.3.1.275). Catalysed by acyl phosphate:glycerol-3-phosphate acyltransferase: H9401_3212, H9401_3484.
* 1,2-Diacyl-sn-glycerol <=> Phosphatidate. ATP + 1,2-Diacyl-sn-glycerol <=> ADP + Phosphatidate (R02240, EC 2.7.1.107). Catalysed by diacylglycerol kinase (ATP): H9401_0299.
* 1,2-Diacyl-sn-glycerol <=> 3-D-Glucosyl-1,2-diacylglycerol. UDP-glucose + 1,2-Diacyl-sn-glycerol <=> UDP + 3-D-Glucosyl-1,2-diacylglycerol (R02689, EC 2.4.1.315). Catalysed by processive 1,2-diacylglycerol beta-glucosyltransferase: H9401_0484.
* 3-D-Glucosyl-1,2-diacylglycerol <=> Diglucosyldiacylglycerol. 3-D-Glucosyl-1,2-diacylglycerol + UDP-glucose <=> Diglucosyldiacylglycerol + UDP (R04377, EC 2.4.1.315). Catalysed by processive 1,2-diacylglycerol beta-glucosyltransferase: H9401_0484.
* Diglucosyldiacylglycerol <=> Glycerophosphoglycoglycerolipid. Phosphatidylglycerol + Diglucosyldiacylglycerol <=> 1,2-Diacyl-sn-glycerol + Glycerophosphoglycoglycerolipid (R05081, EC 2.7.8.20). Catalysed by lipoteichoic acid synthase: H9401_1349, H9401_2809, H9401_3709, H9401_5214.
* alpha-Kojibiosyldiacylglycerol <=> Glycerophosphoglycoglycerolipid. Phosphatidylglycerol + alpha-Kojibiosyldiacylglycerol <=> 1,2-Diacyl-sn-glycerol + Glycerophosphoglycoglycerolipid (R10849, EC 2.7.8.20). Catalysed by lipoteichoic acid synthase: H9401_1349, H9401_2809, H9401_3709, H9401_5214.
* N-Acetyl-D-glucosamine 6-phosphate <=> D-Glucosamine 6-phosphate. N-Acetyl-D-glucosamine 6-phosphate + H2O <=> D-Glucosamine 6-phosphate + Acetate (R02059, EC 3.5.1.25). Catalysed by N-acetylglucosamine-6-phosphate deacetylase: H9401_4074.
* N-Acetyl-D-glucosamine 6-phosphate <=> N-Acetylmuramic acid 6-phosphate. (R)-Lactate + N-Acetyl-D-glucosamine 6-phosphate <=> N-Acetylmuramic acid 6-phosphate + H2O (R08555, EC 4.2.1.126). Catalysed by N-acetylmuramic acid 6-phosphate etherase: H9401_0785.
* 3-(Methylthio)propanoate <=> 1,2-Dihydroxy-5-(methylthio)pent-1-en-3-one. 1,2-Dihydroxy-5-(methylthio)pent-1-en-3-one + Oxygen <=> 3-(Methylthio)propanoate + Formate + CO (R07363, EC 1.13.11.53). Catalysed by 1,2-dihydroxy-3-keto-5-methylthiopentene dioxygenase: H9401_4058.
* CDP-diacylglycerol <=> Phosphatidylglycerophosphate. CDP-diacylglycerol + sn-Glycerol 3-phosphate <=> CMP + Phosphatidylglycerophosphate (R01801, EC 2.7.8.5). Catalysed by CDP-diacylglycerol---glycerol-3-phosphate 3-phosphatidyltransferase: H9401_3732.
* Phosphatidylglycerophosphate <=> Phosphatidylglycerol. Phosphatidylglycerophosphate + H2O <=> Phosphatidylglycerol + Orthophosphate (R02029, EC 3.1.3.27). Catalysed by phosphatidylglycerophosphatase: H9401_4353.
* Cardiolipin <=> Phosphatidylglycerol. 2 Phosphatidylglycerol <=> Cardiolipin + Glycerol (R07390, EC 2.7.8.-). Catalysed by cardiolipin synthase A/B: H9401_0595, H9401_1131, H9401_1697, H9401_1949, H9401_5332.
* D-Glucose 6-phosphate <=> D-Glucose. ATP + D-Glucose <=> ADP + D-Glucose 6-phosphate (R00299, EC 2.7.1.2). Catalysed by glucokinase: H9401_4280.
* D-Glucose 6-phosphate <=> D-Fructose 6-phosphate (R00771, EC 5.3.1.9). Catalysed by glucose-6-phosphate isomerase: H9401_4897.
* D-Ornithine <=> 5-Amino-2-oxopentanoic acid. D-Ornithine + 2-Oxo acid <=> 5-Amino-2-oxopentanoic acid + D-Amino acid (R02459, EC 2.6.1.21). Catalysed by D-alanine transaminase: H9401_2141, H9401_5215.
* Glutathione <=> Cys-Gly. Glutathione + H2O <=> Cys-Gly + L-Glutamate (R00494, EC 3.4.19.13). Catalysed by gamma-glutamyltranspeptidase / glutathione hydrolase: H9401_5748.
* Cys-Gly <=> Glycine + L-Cysteine. Cys-Gly + H2O <=> L-Cysteine + Glycine (R00899, EC 3.4.11.1, 3.4.13.-). Catalysed by leucyl aminopeptidase: H9401_4921; dipeptidase D: H9401_2373.
* Glutathione <=> (5-L-Glutamyl)-L-amino acid. Glutathione + L-Amino acid <=> Cys-Gly + (5-L-Glutamyl)-L-amino acid (R01262, EC 2.3.2.2). Catalysed by gamma-glutamyltranspeptidase / glutathione hydrolase: H9401_5748.
* R-S-Glutathione <=> R-S-Cysteinylglycine. R-S-Glutathione + H2O <=> R-S-Cysteinylglycine + L-Glutamate (R03916, EC 2.3.2.2). Catalysed by gamma-glutamyltranspeptidase / glutathione hydrolase: H9401_5748.
* R-S-Cysteinylglycine <=> S-Substituted L-cysteine. R-S-Cysteinylglycine + H2O <=> S-Substituted L-cysteine + Glycine (R04951, EC 3.4.11.1, 3.4.13.-). Catalysed by leucyl aminopeptidase: H9401_4921; dipeptidase D: H9401_2373.
* Glutathione disulfide <=> Glutathione. Hydrogen peroxide + 2 Glutathione <=> Glutathione disulfide + 2 H2O (R00274, EC 1.11.1.9). Catalysed by glutathione peroxidase: H9401_2012.
* L-Fuculose 1-phosphate <=> Glycerone phosphate. L-Fuculose 1-phosphate <=> Glycerone phosphate + (S)-Lactaldehyde (R02262, EC 4.1.2.17). Catalysed by L-fuculose-phosphate aldolase: H9401_0324.
* L-Fucose <=> L-Fucono-1,5-lactone. L-Fucose + NAD+ <=> L-Fucono-1,5-lactone + NADH + H+ (R08926, EC 1.1.1.122). Catalysed by D-threo-aldose 1-dehydrogenase: H9401_3295, H9401_4849.
* Nitroalkane <=> Nitrite. Ethylnitronate + Oxygen + Reduced FMN <=> Acetaldehyde + Nitrite + FMN + H2O (R00025, EC 1.13.12.16). Catalysed by nitronate monooxygenase: H9401_1300.
* Peptide <=> L-Proline. Peptide + H2O <=> L-Proline + Peptide (R00135, EC 3.4.11.5). Catalysed by proline iminopeptidase: H9401_2102, H9401_2559.
* L-Asparagine <=> L-Aspartate. ATP + L-Aspartate + Ammonia <=> AMP + Diphosphate + L-Asparagine (R00483, EC 6.3.1.1). Catalysed by aspartate--ammonia ligase: H9401_1706.
* L-Asparagine <=> L-Aspartate. L-Asparagine + H2O <=> L-Aspartate + Ammonia (R00485, EC 3.5.1.1). Catalysed by L-asparaginase: H9401_1426, H9401_2990.
* Formamide <=> Ammonia. Formamide + H2O <=> Formate + Ammonia (R00524, EC 3.5.1.49). Catalysed by formamidase: H9401_3956.
* L-Asparagine <=> L-Aspartate. ATP + L-Aspartate + L-Glutamine + H2O <=> AMP + Diphosphate + L-Asparagine + L-Glutamate (R00578, EC 6.3.5.4). Catalysed by asparagine synthase (glutamine-hydrolysing): H9401_1091, H9401_1657, H9401_2137.
* ITP <=> IDP. ITP + H2O <=> IDP + Orthophosphate (R00719, EC 3.6.1.73). Catalysed by inosine/xanthosine triphosphatase: H9401_4720.
* ITP <=> IMP. ITP + H2O <=> IMP + Diphosphate (R00720, EC 3.6.1.66). Catalysed by XTP/dITP diphosphohydrolase: H9401_4499.
* ITP <=> IDP. ATP + IDP <=> ADP + ITP (R00722, EC 2.7.4.6). Catalysed by nucleoside-diphosphate kinase: H9401_1445.
* Ethanol <=> Acetaldehyde. Ethanol + NAD+ <=> Acetaldehyde + NADH + H+ (R00754, EC 1.1.1.1). Catalysed by alcohol dehydrogenase: H9401_2107, H9401_2464; S-(hydroxymethyl)glutathione dehydrogenase / alcohol dehydrogenase: H9401_2986; acetaldehyde dehydrogenase / alcohol dehydrogenase: H9401_4388; alcohol dehydrogenase, propanol-preferring: H9401_2153.
* D-Ribose <=> D-Ribose 5-phosphate. ATP + D-Ribose <=> ADP + D-Ribose 5-phosphate (R01051, EC 2.7.1.15). Catalysed by ribokinase: H9401_0637.
* ADP-ribose <=> D-Ribose 5-phosphate. ADP-ribose + H2O <=> AMP + D-Ribose 5-phosphate (R01054, EC 3.6.1.13, 3.6.1.-). Catalysed by ADP-ribose diphosphatase: H9401_4116.
* Butanal <=> Butanoyl-CoA. Butanal + CoA + NAD+ <=> Butanoyl-CoA + NADH + H+ (R01172, EC 1.2.1.10). Catalysed by acetaldehyde dehydrogenase / alcohol dehydrogenase: H9401_4388.
* Butanoylphosphate <=> Butanoyl-CoA. Butanoyl-CoA + Orthophosphate <=> CoA + Butanoylphosphate (R01174, EC 2.3.1.19). Catalysed by phosphate butyryltransferase: H9401_4184.
* O-Acetyl-L-homoserine <=> L-Homocysteine. O-Acetyl-L-homoserine + Hydrogen sulfide <=> L-Homocysteine + Acetate (R01287, EC 2.5.1.49). Catalysed by O-acetylhomoserine (thiol)-lyase: H9401_5398.
* 2-Oxosuccinamate <=> Oxaloacetate. 2-Oxosuccinamate + H2O <=> Oxaloacetate + Ammonia (R00348, EC 3.5.1.3). Catalysed by omega-amidase: H9401_4053.
* Acyl-[acyl-carrier protein] <=> trans-2,3-Dehydroacyl-[acyl-carrier protein]. Acyl-[acyl-carrier protein] + NADP+ <=> trans-2,3-Dehydroacyl-[acyl-carrier protein] + NADPH + H+ (R01404, EC 1.3.1.10). Catalysed by enoyl-[acyl-carrier protein] reductase I: H9401_1158.
* Cob(I)alamin <=> Cobamide coenzyme. ATP + Cob(I)alamin <=> Triphosphate + Cobamide coenzyme (R01492, EC 2.5.1.17). Catalysed by cob(I)alamin adenosyltransferase: H9401_1408.
* Deoxycytidine <=> dCMP. dCMP + H2O <=> Deoxycytidine + Orthophosphate (R01664, EC 3.1.3.5). Catalysed by 5'-nucleotidase: H9401_4122; 5'-nucleotidase / UDP-sugar diphosphatase: H9401_3017.
* Deoxycytidine <=> dCMP. ATP + Deoxycytidine <=> ADP + dCMP (R01666, EC 2.7.1.74). Catalysed by deoxyadenosine/deoxycytidine kinase: H9401_0014.
* Butanoylphosphate <=> Butanoic acid. ATP + Butanoic acid <=> ADP + Butanoylphosphate (R01688, EC 2.7.2.7). Catalysed by butyrate kinase: H9401_4182.
* Butanoic acid <=> Butanoyl-CoA. Butanoyl-CoA + Acetate <=> Butanoic acid + Acetyl-CoA (R01179, EC 2.8.3.8). Catalysed by acetate CoA/acetoacetate CoA-transferase alpha subunit: H9401_2182; acetate CoA/acetoacetate CoA-transferase beta subunit: H9401_2183.
* (R)-S-Lactoylglutathione <=> (R)-Lactate. (R)-S-Lactoylglutathione + H2O <=> Glutathione + (R)-Lactate (R01736, EC 3.1.2.6). Catalysed by hydroxyacylglutathione hydrolase: H9401_2415, H9401_4278.
* 2-Keto-D-gluconic acid <=> D-Gluconic acid. D-Gluconic acid + NADP+ <=> 2-Keto-D-gluconic acid + NADPH + H+ (R01739, EC 1.1.1.215). Catalysed by glyoxylate/hydroxypyruvate/2-ketogluconate reductase: H9401_4902.
* O-Acetyl-L-homoserine <=> L-Homoserine. Acetyl-CoA + L-Homoserine <=> CoA + O-Acetyl-L-homoserine (R01776, EC 2.3.1.31). Catalysed by homoserine O-acetyltransferase/O-succinyltransferase: H9401_4759; homoserine O-succinyltransferase/O-acetyltransferase: H9401_5397.
* O-Acetyl-L-homoserine <=> L-Homocysteine. O-Acetyl-L-homoserine + Thiosulfate + Thioredoxin + H+ <=> L-Homocysteine + Sulfite + Thioredoxin disulfide + Acetate (R02026). Catalysed by cystathionine gamma-synthase: H9401_4273; O-acetylhomoserine (thiol)-lyase: H9401_5398.
* Imidazole-4-acetaldehyde <=> Imidazole-4-acetate. Imidazole-4-acetaldehyde + NAD+ + H2O <=> Imidazole-4-acetate + NADH + H+ (R04065, EC 1.2.1.3). Catalysed by aldehyde dehydrogenase (NAD+): H9401_1211, H9401_2700, H9401_3432.
* (S)-Lactaldehyde <=> Methylglyoxal. (S)-Lactaldehyde + NADP+ <=> Methylglyoxal + NADPH + H+ (R02260, EC 1.1.1.283). Catalysed by methylglyoxal/glyoxal reductase: H9401_0189, H9401_3277, H9401_4119, H9401_5063.
* Nicotinamide-beta-riboside <=> Nicotinamide. Nicotinamide-beta-riboside + Orthophosphate <=> Nicotinamide + alpha-D-Ribose 1-phosphate (R02294, EC 2.4.2.1). Catalysed by purine-nucleoside phosphorylase: H9401_4107; purine-nucleoside phosphorylase: H9401_1392.
* Nicotinamide-beta-riboside <=> Nicotinamide D-ribonucleotide. Nicotinamide D-ribonucleotide + H2O <=> Nicotinamide-beta-riboside + Orthophosphate (R02323, EC 3.1.3.5). Catalysed by 5'-nucleotidase: H9401_4122; 5'-nucleotidase / UDP-sugar diphosphatase: H9401_3017.
* Nicotinamide D-ribonucleotide <=> NAD+. ATP + Nicotinamide D-ribonucleotide <=> Diphosphate + NAD+ (R00137, EC 2.7.7.18). Catalysed by nicotinate-nucleotide adenylyltransferase: H9401_4349.
* Deoxycytidine <=> Deoxyuridine. Deoxycytidine + H2O <=> Deoxyuridine + Ammonia (R02485, EC 3.5.4.5). Catalysed by cytidine deaminase: H9401_1792, H9401_2722, H9401_3513, H9401_4317.
* Deoxyuridine <=> dUMP. ATP + Deoxyuridine <=> ADP + dUMP (R02099, EC 2.7.1.21). Catalysed by thymidine kinase: H9401_5316.
* Deoxyuridine <=> dUMP. dUMP + H2O <=> Deoxyuridine + Orthophosphate (R02102, EC 3.1.3.5). Catalysed by 5'-nucleotidase: H9401_4122; 5'-nucleotidase / UDP-sugar diphosphatase: H9401_3017.
* Deoxyuridine <=> Uracil. Deoxyuridine + Orthophosphate <=> Uracil + 2-Deoxy-D-ribose 1-phosphate (R02484, EC 2.4.2.2, 2.4.2.1). Catalysed by pyrimidine-nucleoside phosphorylase: H9401_1791, H9401_4106; purine-nucleoside phosphorylase: H9401_4107; purine-nucleoside phosphorylase: H9401_1392.
* (R)-S-Lactoylglutathione <=> Methylglyoxal. (R)-S-Lactoylglutathione <=> Glutathione + Methylglyoxal (R02530, EC 4.4.1.5). Catalysed by lactoylglutathione lyase: H9401_2004, H9401_2873, H9401_3061, H9401_3236, H9401_3470, H9401_5200.
* beta-D-Fructose 6-phosphate <=> alpha-D-Glucose 6-phosphate. alpha-D-Glucose 6-phosphate <=> beta-D-Fructose 6-phosphate (R02740, EC 5.3.1.9). Catalysed by glucose-6-phosphate isomerase: H9401_4897.
* 2-Deoxy-D-ribose 1-phosphate <=> 2-Deoxy-D-ribose 5-phosphate (R02749, EC 5.4.2.7). Catalysed by phosphopentomutase: H9401_4108.
* 2-Deoxy-D-ribose 5-phosphate <=> D-Glyceraldehyde 3-phosphate. 2-Deoxy-D-ribose 5-phosphate <=> D-Glyceraldehyde 3-phosphate + Acetaldehyde (R01066, EC 4.1.2.4). Catalysed by deoxyribose-phosphate aldolase: H9401_1789.
* 2-Deoxy-D-ribose 5-phosphate <=> Deoxyribose. 2-Deoxy-D-ribose 5-phosphate + ADP <=> Deoxyribose + ATP (R02750, EC 2.7.1.15). Catalysed by ribokinase: H9401_0637.
* 3-Oxoacyl-[acyl-carrier protein] <=> (3R)-3-Hydroxyacyl-[acyl-carrier protein]. (3R)-3-Hydroxyacyl-[acyl-carrier protein] + NADP+ <=> 3-Oxoacyl-[acyl-carrier protein] + NADPH + H+ (R02767, EC 1.1.1.100). Catalysed by 3-oxoacyl-[acyl-carrier protein] reductase: H9401_0165, H9401_1746, H9401_3057, H9401_3433, H9401_3736, H9401_3800, H9401_4650.
* (3R)-3-Hydroxyacyl-[acyl-carrier protein] <=> trans-2,3-Dehydroacyl-[acyl-carrier protein]. (3R)-3-Hydroxyacyl-[acyl-carrier protein] <=> trans-2,3-Dehydroacyl-[acyl-carrier protein] + H2O (R10208, EC 4.2.1.59). Catalysed by 3-hydroxyacyl-[acyl-carrier-protein] dehydratase: H9401_2767, H9401_5249.
* UDP-N-acetylmuramoyl-L-alanine <=> UDP-N-acetylmuramoyl-L-alanyl-D-glutamate. ATP + UDP-N-acetylmuramoyl-L-alanine + D-Glutamate <=> ADP + Orthophosphate + UDP-N-acetylmuramoyl-L-alanyl-D-glutamate (R02783, EC 6.3.2.9). Catalysed by UDP-N-acetylmuramoylalanine--D-glutamate ligase: H9401_3862.
* UDP-N-acetylmuramoyl-L-alanyl-gamma-D-glutamyl-L-lysine <=> UDPMurNAc(oyl-L-Ala-D-gamma-Glu-L-Lys-D-Ala-D-Ala). ATP + UDP-N-acetylmuramoyl-L-alanyl-gamma-D-glutamyl-L-lysine + D-Alanyl-D-alanine <=> ADP + Orthophosphate + UDPMurNAc(oyl-L-Ala-D-gamma-Glu-L-Lys-D-Ala-D-Ala) (R04573, EC 6.3.2.10). Catalysed by UDP-N-acetylmuramoyl-tripeptide--D-alanyl-D-alanine ligase: H9401_0233, H9401_2071.
* UDPMurNAc(oyl-L-Ala-D-gamma-Glu-L-Lys-D-Ala-D-Ala) <=> MurAc(oyl-L-Ala-D-gamma-Glu-L-Lys-D-Ala-D-Ala)-diphospho-undecaprenol. UDPMurNAc(oyl-L-Ala-D-gamma-Glu-L-Lys-D-Ala-D-Ala) + di-trans,poly-cis-Undecaprenyl phosphate <=> UMP + MurAc(oyl-L-Ala-D-gamma-Glu-L-Lys-D-Ala-D-Ala)-diphospho-undecaprenol (R05629, EC 2.7.8.13). Catalysed by phospho-N-acetylmuramoyl-pentapeptide-transferase: H9401_3863.
* MurAc(oyl-L-Ala-D-gamma-Glu-L-Lys-D-Ala-D-Ala)-diphospho-undecaprenol <=> Undecaprenyl-diphospho-N-acetylmuramoyl-(N-acetylglucosamine)-L-alanyl-gamma-D-glutamyl-L-lysyl-D-alanyl-D-alanine. MurAc(oyl-L-Ala-D-gamma-Glu-L-Lys-D-Ala-D-Ala)-diphospho-undecaprenol + UDP-N-acetyl-alpha-D-glucosamine <=> Undecaprenyl-diphospho-N-acetylmuramoyl-(N-acetylglucosamine)-L-alanyl-gamma-D-glutamyl-L-lysyl-D-alanyl-D-alanine + UDP (R05662, EC 2.4.1.227). Catalysed by UDP-N-acetylglucosamine--N-acetylmuramyl-(pentapeptide) pyrophosphoryl-undecaprenol N-acetylglucosamine transferase: H9401_3860, H9401_4270.
* XTP <=> Xanthosine 5'-phosphate. XTP + H2O <=> Xanthosine 5'-phosphate + Diphosphate (R02720, EC 3.6.1.66). Catalysed by XTP/dITP diphosphohydrolase: H9401_4499.
* Pantetheine <=> Pantetheine 4'-phosphate. ATP + Pantetheine <=> ADP + Pantetheine 4'-phosphate (R02971, EC 2.7.1.33). Catalysed by type III pantothenate kinase: H9401_0061; type II pantothenate kinase: H9401_2768.
* 3-Mercaptolactate <=> Mercaptopyruvate. 3-Mercaptolactate + NAD+ <=> Mercaptopyruvate + NADH + H+ (R03104, EC 1.1.1.27). Catalysed by L-lactate dehydrogenase: H9401_1821, H9401_4893, H9401_4999.
* UDP-N-acetylmuramoyl-L-alanine <=> UDP-N-acetylmuramate. ATP + UDP-N-acetylmuramate + L-Alanine <=> ADP + Orthophosphate + UDP-N-acetylmuramoyl-L-alanine (R03193, EC 6.3.2.8). Catalysed by UDP-N-acetylmuramate--alanine ligase: H9401_4713.
* O-Acetyl-L-homoserine <=> L-Cystathionine. O-Acetyl-L-homoserine + L-Cysteine <=> L-Cystathionine + Acetate (R03217, EC 2.5.1.48). Catalysed by cystathionine gamma-synthase: H9401_4273.
* 4-Trimethylammoniobutanal <=> 4-Trimethylammoniobutanoate. 4-Trimethylammoniobutanal + NAD+ + H2O <=> 4-Trimethylammoniobutanoate + NADH + H+ (R03283, EC 1.2.1.3). Catalysed by aldehyde dehydrogenase (NAD+): H9401_1211, H9401_2700, H9401_3432.
* 2-Carboxy-2,5-dihydro-5-oxofuran-2-acetate <=> 2-Oxo-2,3-dihydrofuran-5-acetate. 2-Carboxy-2,5-dihydro-5-oxofuran-2-acetate <=> 2-Oxo-2,3-dihydrofuran-5-acetate + CO2 (R03470, EC 4.1.1.44). Catalysed by 4-carboxymuconolactone decarboxylase: H9401_1837.
* 2',3'-Cyclic AMP <=> 3'-AMP. 2',3'-Cyclic AMP + H2O <=> 3'-AMP (R03537, EC 3.1.4.16). Catalysed by 2',3'-cyclic-nucleotide 2'-phosphodiesterase / 3'-nucleotidase: H9401_2397, H9401_3568, H9401_4145; 2',3'-cyclic-nucleotide 2'-phosphodiesterase: H9401_3727.
* 3'-AMP <=> Adenosine. 3'-AMP + H2O <=> Adenosine + Orthophosphate (R01562, EC 3.1.3.6). Catalysed by 2',3'-cyclic-nucleotide 2'-phosphodiesterase / 3'-nucleotidase: H9401_2397, H9401_3568, H9401_4145.
* 2',3'-Cyclic UMP <=> 3'-UMP. 2',3'-Cyclic UMP + H2O <=> 3'-UMP (R03538, EC 3.1.4.16). Catalysed by 2',3'-cyclic-nucleotide 2'-phosphodiesterase / 3'-nucleotidase: H9401_2397, H9401_3568, H9401_4145; 2',3'-cyclic-nucleotide 2'-phosphodiesterase: H9401_3727.
* 3'-UMP <=> Uridine. 3'-UMP + H2O <=> Uridine + Orthophosphate (R01877, EC 3.1.3.6). Catalysed by 2',3'-cyclic-nucleotide 2'-phosphodiesterase / 3'-nucleotidase: H9401_2397, H9401_3568, H9401_4145.
* Carbamate <=> Carbamoyl phosphate. ATP + Carbamate <=> ADP + Carbamoyl phosphate (R01395, EC 6.3.5.5). Catalysed by carbamoyl-phosphate synthase large subunit: H9401_3836; carbamoyl-phosphate synthase small subunit: H9401_3837.
* D-Allose 6-phosphate <=> D-Allulose 6-phosphate (R09030, EC 5.3.1.6). Catalysed by ribose 5-phosphate isomerase B: H9401_5304.
* L-Selenocysteine <=> L-Alanine + Hydrogen selenide. L-Selenocysteine + Reduced acceptor <=> Hydrogen selenide + L-Alanine + Acceptor (R03599, EC 4.4.1.16). Catalysed by cysteine desulfurase / selenocysteine lyase: H9401_4979.
* Selenophosphoric acid <=> L-Selenocysteinyl-tRNA(Sec). L-Seryl-tRNA(Sec) + Selenophosphoric acid <=> L-Selenocysteinyl-tRNA(Sec) + Orthophosphate (R08219, EC 2.9.1.1). Catalysed by L-seryl-tRNA(Ser) seleniumtransferase: H9401_4870.
* Phylloquinone <=> Phylloquinol. Phylloquinone + NADH + H+ <=> Phylloquinol + NAD+ (R03816, EC 1.6.5.2). Catalysed by NAD(P)H dehydrogenase (quinone): H9401_3196, H9401_4956.
* Glutaminyl-tRNA <=> L-Glutamyl-tRNA(Gln). Glutaminyl-tRNA + L-Glutamate + Orthophosphate + ADP <=> L-Glutamyl-tRNA(Gln) + L-Glutamine + ATP + H2O (R03905, EC 6.3.5.7). Catalysed by aspartyl-tRNA(Asn)/glutamyl-tRNA(Gln) amidotransferase subunit A: H9401_0297; aspartyl-tRNA(Asn)/glutamyl-tRNA(Gln) amidotransferase subunit B: H9401_0298; aspartyl-tRNA(Asn)/glutamyl-tRNA(Gln) amidotransferase subunit C: H9401_0296.
* L-Glutamyl-tRNA(Gln) <=> L-Glutamate. ATP + L-Glutamate + tRNA(Gln) <=> AMP + Diphosphate + L-Glutamyl-tRNA(Gln) (R03651, EC 6.1.1.24). Catalysed by nondiscriminating glutamyl-tRNA synthetase: H9401_0081.
* 2',3'-Cyclic CMP <=> 3'-CMP. 2',3'-Cyclic CMP + H2O <=> 3'-CMP (R03929, EC 3.1.4.16). Catalysed by 2',3'-cyclic-nucleotide 2'-phosphodiesterase / 3'-nucleotidase: H9401_2397, H9401_3568, H9401_4145; 2',3'-cyclic-nucleotide 2'-phosphodiesterase: H9401_3727.
* 3'-CMP <=> Cytidine. 3'-CMP + H2O <=> Cytidine + Orthophosphate (R02370, EC 3.1.3.6). Catalysed by 2',3'-cyclic-nucleotide 2'-phosphodiesterase / 3'-nucleotidase: H9401_2397, H9401_3568, H9401_4145.
* 2-Aminoethylphosphonate <=> Phosphonoacetaldehyde. 2-Aminoethylphosphonate + Pyruvate <=> Phosphonoacetaldehyde + L-Alanine (R04152, EC 2.6.1.37). Catalysed by 2-aminoethylphosphonate-pyruvate transaminase: H9401_1255.
* 2-Methylbut-2-enoyl-CoA <=> (S)-2-Methylbutanoyl-CoA. (S)-2-Methylbutanoyl-CoA + Acceptor <=> 2-Methylbut-2-enoyl-CoA + Reduced acceptor (R03172, EC 1.3.8.1). Catalysed by butyryl-CoA dehydrogenase: H9401_5327.
* O-1-Alk-1-enyl-2-acyl-sn-glycero-3-phosphoethanolamine <=> 1-Alkenyl-2-acylglycerol. O-1-Alk-1-enyl-2-acyl-sn-glycero-3-phosphoethanolamine + H2O <=> 1-Alkenyl-2-acylglycerol + Ethanolamine phosphate (R07381, EC 3.1.4.3). Catalysed by phospholipase C: H9401_0648.
* 5-Hydroxyindoleacetaldehyde <=> 5-Hydroxyindoleacetate. 5-Hydroxyindoleacetaldehyde + NAD+ + H2O <=> 5-Hydroxyindoleacetate + H+ + NADH (R04903, EC 1.2.1.3). Catalysed by aldehyde dehydrogenase (NAD+): H9401_1211, H9401_2700, H9401_3432.
* L-Selenocysteine <=> L-Selenocystathionine. O-Phosphorylhomoserine + L-Selenocysteine <=> L-Selenocystathionine + Orthophosphate (R04944, EC 2.5.1.48). Catalysed by cystathionine gamma-synthase: H9401_4273.
* L-Selenocystathionine <=> Selenohomocysteine. L-Selenocystathionine + H2O <=> Selenohomocysteine + Ammonia + Pyruvate (R04941, EC 4.4.1.13). Catalysed by cysteine-S-conjugate beta-lyase: H9401_4274; cysteine-S-conjugate beta-lyase: H9401_4905.
* Selenohomocysteine <=> L-Selenomethionine. Selenohomocysteine + 5-Methyltetrahydropteroyltri-L-glutamate <=> L-Selenomethionine + Tetrahydropteroyltri-L-glutamate (R09365, EC 2.1.1.13, 2.1.1.14). Catalysed by 5-methyltetrahydrofolate--homocysteine methyltransferase: H9401_4271; 5-methyltetrahydropteroyltriglutamate--homocysteine methyltransferase: H9401_4021; methionine synthase / methylenetetrahydrofolate reductase (NADH): H9401_4272.
* L-Selenomethionine <=> Methaneselenol. L-Selenomethionine + H2O <=> Methaneselenol + Ammonia + 2-Oxobutanoate (R04770, EC 4.4.1.11). Catalysed by methionine-gamma-lyase: H9401_4683.
* L-Selenomethionine <=> Selenomethionyl-tRNA(Met). ATP + L-Selenomethionine + tRNA(Met) <=> AMP + Diphosphate + Selenomethionyl-tRNA(Met) (R04773, EC 6.1.1.10). Catalysed by methionyl-tRNA synthetase: H9401_0033, H9401_5035.
* L-Selenocysteine <=> L-Selenocystathionine. O-Succinyl-L-homoserine + L-Selenocysteine <=> L-Selenocystathionine + Succinate (R04946, EC 2.5.1.48). Catalysed by cystathionine gamma-synthase: H9401_4273.
* 2',3'-Cyclic GMP <=> Guanosine 3'-phosphate. 2',3'-Cyclic GMP + H2O <=> Guanosine 3'-phosphate (R05135, EC 3.1.4.16). Catalysed by 2',3'-cyclic-nucleotide 2'-phosphodiesterase / 3'-nucleotidase: H9401_2397, H9401_3568, H9401_4145; 2',3'-cyclic-nucleotide 2'-phosphodiesterase: H9401_3727.
* Guanosine 3'-phosphate <=> Guanosine. Guanosine 3'-phosphate + H2O <=> Guanosine + Orthophosphate (R02148, EC 3.1.3.6). Catalysed by 2',3'-cyclic-nucleotide 2'-phosphodiesterase / 3'-nucleotidase: H9401_2397, H9401_3568, H9401_4145.
* trans-3-Chloroacrylic acid <=> trans-3-Chloroallyl aldehyde. trans-3-Chloroallyl aldehyde + H2O <=> trans-3-Chloroacrylic acid + 2 H+ (R05237, EC 1.2.1.3). Catalysed by aldehyde dehydrogenase (NAD+): H9401_1211, H9401_2700, H9401_3432.
* trans-3-Chloroallyl aldehyde <=> trans-3-Chloro-2-propene-1-ol. trans-3-Chloro-2-propene-1-ol + NAD+ <=> trans-3-Chloroallyl aldehyde + NADH + H+ (R05233, EC 1.1.1.1). Catalysed by alcohol dehydrogenase: H9401_2107, H9401_2464; S-(hydroxymethyl)glutathione dehydrogenase / alcohol dehydrogenase: H9401_2986; acetaldehyde dehydrogenase / alcohol dehydrogenase: H9401_4388; alcohol dehydrogenase, propanol-preferring: H9401_2153.
* cis-3-Chloroacrylic acid <=> cis-3-Chloroallyl aldehyde. cis-3-Chloroallyl aldehyde + H2O <=> cis-3-Chloroacrylic acid + 2 H+ (R05238, EC 1.2.1.3). Catalysed by aldehyde dehydrogenase (NAD+): H9401_1211, H9401_2700, H9401_3432.
* cis-3-Chloroallyl aldehyde <=> cis-3-Chloro-2-propene-1-ol. cis-3-Chloro-2-propene-1-ol + NAD+ <=> cis-3-Chloroallyl aldehyde + NADH + H+ (R05234, EC 1.1.1.1). Catalysed by alcohol dehydrogenase: H9401_2107, H9401_2464; S-(hydroxymethyl)glutathione dehydrogenase / alcohol dehydrogenase: H9401_2986; acetaldehyde dehydrogenase / alcohol dehydrogenase: H9401_4388; alcohol dehydrogenase, propanol-preferring: H9401_2153.
* Chloroacetic acid <=> Chloroacetaldehyde. Chloroacetaldehyde + NAD+ + H2O <=> Chloroacetic acid + NADH + H+ (R05286, EC 1.2.1.3). Catalysed by aldehyde dehydrogenase (NAD+): H9401_1211, H9401_2700, H9401_3432.
* Chloroacetic acid <=> Glycolate. Chloroacetic acid + H2O <=> Glycolate + Hydrochloric acid (R05287, EC 3.8.1.2). Catalysed by 2-haloacid dehalogenase: H9401_3229, H9401_5400.
* 4-Chlorocatechol <=> 5-Chloro-2-hydroxymuconic semialdehyde. 4-Chlorocatechol + Oxygen <=> 5-Chloro-2-hydroxymuconic semialdehyde (R05406, EC 1.13.11.2). Catalysed by catechol 2,3-dioxygenase: H9401_3410, H9401_4376, H9401_4377.
* (R)-Lipoate <=> Lipoyl-AMP. ATP + (R)-Lipoate <=> Diphosphate + Lipoyl-AMP (R07770, EC 6.3.1.20). Catalysed by lipoate---protein ligase: H9401_1029.
* 1D-chiro-Inositol <=> 1-Keto-D-chiro-inositol. 1D-chiro-Inositol + NAD+ <=> 1-Keto-D-chiro-inositol + NADH + H+ (R09951, EC 1.1.1.369). Catalysed by myo-inositol 2-dehydrogenase / D-chiro-inositol 1-dehydrogenase: H9401_2386.
* Maltose 6'-phosphate <=> Maltose. Maltose 6'-phosphate + H2O <=> Maltose + Orthophosphate (R10486, EC 3.1.3.90). Catalysed by maltose 6'-phosphate phosphatase: H9401_0351.
* (S)-2-Aminobutanoate <=> 2-Oxobutanoate. (S)-2-Aminobutanoate + 2-Oxoglutarate <=> 2-Oxobutanoate + L-Glutamate (R10991, EC 2.6.1.42). Catalysed by branched-chain amino acid aminotransferase: H9401_1328, H9401_1747.
* (R)-Lipoate <=> Enzyme N6-(lipoyl)lysine. ATP + (R)-Lipoate + [Lipoyl-carrier protein]-L-lysine <=> Protein N6-(lipoyl)lysine + AMP + Diphosphate (R11143, EC 6.3.1.20). Catalysed by lipoate---protein ligase: H9401_1029.
* Isomaltose <=> D-Glucose. Isomaltose + H2O <=> alpha-D-Glucose + D-Glucose (R01718, EC 3.2.1.10). Catalysed by oligo-1,6-glucosidase: H9401_4033.
* Acyl-[acyl-carrier protein] <=> Acyl phosphate. Acyl-[acyl-carrier protein] + Orthophosphate <=> Acyl phosphate + Acyl-carrier protein (R12240, EC 2.3.1.274). Catalysed by phosphate acyltransferase: H9401_3802.
* (R)-Lipoate <=> Lipoylprotein. ATP + (R)-Lipoate + Glycine cleavage system H <=> Lipoylprotein + AMP + Diphosphate (R12433, EC 6.3.1.20). Catalysed by lipoate---protein ligase: H9401_1029.
* Dihydrolipoate <=> Dihydrolipoyl-AMP. ATP + Dihydrolipoate <=> Dihydrolipoyl-AMP + Diphosphate (R12434). Catalysed by lipoate---protein ligase: H9401_1029.
* Acyl-[acyl-carrier protein] + Malonyl-[acyl-carrier protein] <=> 3-Oxoacyl-[acyl-carrier protein] + CO2 + Acyl-carrier protein (R02768, EC 2.3.1.179). Catalysed by 3-oxoacyl-[acyl-carrier-protein] synthase II: H9401_1114.

Other genes on the map:
* H9401_5297: ATP synthase A chain [K02108]
* H9401_5295: ATP synthase B chain [K02109]
* H9401_5296: ATP synthase C chain [K02110]
* H9401_5293: ATP synthase subunit alpha [K02111; EC 7.1.2.2, 7.2.2.1]
* H9401_5291: ATP synthase subunit beta [K02112; EC 7.1.2.2, 7.2.2.1]
* H9401_5294: ATP synthase F1, delta subunit [K02113]
* H9401_5290: ATP synthase epsilon chain [K02114]
* H9401_5292: ATP synthase gamma chain [K02115]
* H9401_3960: Cytochrome c oxidase, subunit I [K02274; EC 7.1.1.9]
* H9401_3961: Cytochrome c oxidase subunit 2 [K02275; EC 7.1.1.9]
* H9401_3959: Cytochrome c oxidase, subunit III [K02276; EC 7.1.1.9]
* H9401_3958: Cytochrome c oxidase subunit IV bacillaceae precursor [K02277; EC 7.1.1.9]
* H9401_4073: Glucosamine-6-phosphate deaminase [K02564; EC 3.5.99.6]
* H9401_4925: FAD-dependent pyridine nucleotide-disulfide oxidoreductase [K03885; EC 1.6.5.9]
* H9401_5067: Pyridine nucleotide-disulfide oxidoreductase [K03885; EC 1.6.5.9]
* H9401_1452: Menaquinol-cytochrome c reductase iron-sulfur subunit [K03886; EC 7.1.1.8]
* H9401_1453: QcrB [K03887; EC 7.1.1.8]
* H9401_1454: Menaquinol-cytochrome c reductase, cytochrome c subunit [K03888; EC 7.1.1.8]
* H9401_1479: Penicillin-binding protein [K05366; EC 2.4.99.28, 3.4.16.4]
* H9401_2225: Penicillin-binding protein 1A/1B [K05366; EC 2.4.99.28, 3.4.16.4]
* H9401_0009: Serine-type D-Ala-D-Ala carboxypeptidase DacA [K07258; EC 3.4.16.4]
* H9401_1204: D-alanyl-D-alanine carboxypeptidase [K07258; EC 3.4.16.4]
* H9401_1399: D-alanyl-D-alanine carboxypeptidase [K07258; EC 3.4.16.4]
* H9401_1847: D-alanyl-D-alanine carboxypeptidase family protein [K07258; EC 3.4.16.4]
* H9401_2435: D-alanyl-D-alanine carboxypeptidase family protein [K07258; EC 3.4.16.4]
* H9401_4096: D-Ala-D-Ala carboxypeptidase DacF [K07258; EC 3.4.16.4]
* H9401_5010: D-alanyl-D-alanine carboxypeptidase [K07258; EC 3.4.16.4]
* H9401_5380: D-alanyl-D-alanine carboxypeptidase [K07258; EC 3.4.16.4]
* H9401_1964: D-alanyl-D-alanine carboxypeptidase family protein [K07260; EC 3.4.17.14]
* H9401_2402: D-alanyl-D-alanine carboxypeptidase family protein [K07260; EC 3.4.17.14]
* H9401_4534: D-alanyl-D-alanine carboxypeptidase family protein [K07260; EC 3.4.17.14]
* H9401_4874: VanY D-Ala-D-Ala carboxypeptidase Metallo peptidase MEROPS family M15B [K07260; EC 3.4.17.14]
* H9401_3865: Sporulation specific penicillin-binding protein [K08384]
* H9401_3866: Penicillin-binding protein [K08724]
* H9401_1010: Penicillin-binding protein, 1A family [K12555; EC 2.4.99.28, 3.4.16.4]
* H9401_1385: Penicillin-binding protein 2A [K12555; EC 2.4.99.28, 3.4.16.4]
* H9401_5364: Penicillin-binding protein [K21464; EC 2.4.99.28, 3.4.16.4]
* H9401_2381: Penicillin-binding protein transpeptidase [K21465]
* H9401_2512: Penicillin-binding protein [K21465]
* H9401_2946: Penicillin-binding protein [K21465]
* H9401_4290: Penicillin binding protein transpeptidase [K21465]
* H9401_1881: Acyl carrier protein [K24111]
* H9401_1086: Fumarylacetoacetate hydrolase family protein [K29029; EC 5.3.2.2]

The pathway described above: Metabolic pathways - Bacillus anthracis H9401
KEGG pathway bax01100

Modules complete in this genome:
* Lysine biosynthesis, DAP aminotransferase pathway, aspartate => lysine (M00527)
* Valine/isoleucine biosynthesis, pyruvate => valine / 2-oxobutanoate => isoleucine (M00019)
* Cysteine biosynthesis, serine => cysteine (M00021)
* Shikimate pathway, phosphoenolpyruvate + erythrose-4P => chorismate (M00022)
* Tryptophan biosynthesis, chorismate => tryptophan (M00023)
* Riboflavin biosynthesis, plants and bacteria, GTP => riboflavin/FMN/FAD (M00125)
* Tetrahydrofolate biosynthesis, GTP => THF (M00126)
* C10-C20 isoprenoid biosynthesis, bacteria (M00364)
* Histidine biosynthesis, PRPP => histidine (M00026)
* Ornithine biosynthesis, glutamate => ornithine (M00028)
* De novo purine biosynthesis, PRPP + glutamine => IMP (M00048)
* Adenine ribonucleotide biosynthesis, IMP => ADP,ATP (M00049)
* Guanine ribonucleotide biosynthesis, IMP => GDP,GTP (M00050)
* Pyrimidine ribonucleotide biosynthesis, UMP => UDP/UTP,CDP/CTP (M00052)
* Deoxyribonucleotide biosynthesis, ADP/GDP/CDP/UDP => dATP/dGTP/dCTP/dUTP (M00053)
* Methionine salvage pathway (M00034)
* beta-Oxidation, acyl-CoA synthesis (M00086)
* Polyamine biosynthesis, arginine => agmatine => putrescine => spermidine (M00133)
* C1-unit interconversion, prokaryotes (M00140)
* Histidine degradation, histidine => N-formiminoglutamate => glutamate (M00045)
* Citrate cycle, first carbon oxidation, oxaloacetate => 2-oxoglutarate (M00010)
* Citrate cycle, second carbon oxidation, 2-oxoglutarate => oxaloacetate (M00011)
* Glyoxylate cycle (M00012)
* Glycolysis, core module involving three-carbon compounds (M00002)
* Gluconeogenesis, oxaloacetate => fructose-6P (M00003)
* Pentose phosphate pathway (Pentose phosphate cycle) (M00004)
* PRPP biosynthesis, ribose-5P => PRPP (M00005)
* Pentose phosphate pathway, oxidative phase, glucose-6P => ribulose-5P (M00006)
* Glycolysis (Embden-Meyerhof pathway), glucose => pyruvate (M00001)
* NAD biosynthesis, aspartate => quinolinate => NAD (M00115)
* Menaquinone biosynthesis, chorismate (+ polyprenyl-PP) => menaquinol (M00116)
* Pantothenate biosynthesis, valine/L-aspartate => pantothenate (M00119)
* Lysine biosynthesis, acetyl-DAP pathway, aspartate => lysine (M00525)
* Pentose phosphate pathway, non-oxidative phase, fructose-6P => ribose-5P (M00007)
* Citrate cycle (TCA cycle, Krebs cycle) (M00009)
* Proline biosynthesis, glutamate => proline (M00015)
* Methionine biosynthesis, aspartate => homoserine => methionine (M00017)
* Threonine biosynthesis, aspartate => homoserine => threonine (M00018)
* Coenzyme A biosynthesis, pantothenate => CoA (M00120)
* Biotin biosynthesis, pimeloyl-ACP/CoA => biotin (M00123)
* C5 isoprenoid biosynthesis, non-mevalonate pathway (M00096)
* Cytochrome bc1 complex respiratory unit (M00151)
* Cytochrome c oxidase, prokaryotes (M00155)
* UDP-Glc biosynthesis, Glc => UDP-Glc (M00549)
* Glycine cleavage system (M00621)
* Cytochrome aa3-600 menaquinol oxidase (M00416)
* Isoleucine biosynthesis, threonine => 2-oxobutanoate => isoleucine (M00570)
* Pimeloyl-ACP biosynthesis, BioC-BioH pathway, malonyl-ACP => pimeloyl-ACP (M00572)
* F-type ATPase, prokaryotes and chloroplasts (M00157)
* Phosphate acetyltransferase-acetate kinase pathway, acetyl-CoA => acetate (M00579)
* Leucine biosynthesis, 2-oxoisovalerate => 2-oxoisocaproate (M00432)
* Fatty acid biosynthesis, initiation (M00082)
* Fatty acid biosynthesis, elongation (M00083)
* Pyruvate oxidation, pyruvate => acetyl-CoA (M00307)
* Cysteine biosynthesis, methionine => cysteine (M00609)
* Phosphatidylethanolamine (PE) biosynthesis, PA => PS => PE (M00093)
* Arginine biosynthesis, ornithine => arginine (M00844)
* Siroheme biosynthesis, glutamyl-tRNA => siroheme (M00846)
* dTDP-L-Rha biosynthesis, Glc-1P => dTDP-L-Rha (M00793)
* Kanosamine biosynthesis, glucose-6P => kanosamine (M00877)
* Glycogen biosynthesis, glucose-1P => glycogen/starch (M00854)
* Lipoic acid biosynthesis, animals and bacteria, octanoyl-ACP => dihydrolipoyl-H => dihydrolipoyl-E2 (M00883)
* Molybdenum cofactor biosynthesis, GTP => molybdenum cofactor (M00880)
* Pyrimidine deoxyribonucleotide biosynthesis, UDP => dTTP (M00938)
* Proline degradation, proline => glutamate (M00970)
* Proline metabolism (M00972)
* Heme biosynthesis, bacteria, glutamyl-tRNA => coproporphyrin III => heme (M00926)
* UDP-GlcNAc biosynthesis, prokaryotes, Fru-6P => UDP-GlcNAc (M00909)
* Pyridoxal phosphate biosynthesis, R5P + glyceraldehyde-3P + glutamine => pyridoxal-P (M00916)
* Thiamine salvage pathway, HMP/HET => TMP (M00899)
* UDP-MurNAc biosynthesis, Fru-6P => UDP-MurNAc (M00995)
* PreQ1 biosynthesis, GTP => 7-Aminomethyl-7-deazaguanine (M00988)
* UDP-ManNAcA biosynthesis, UDP-GlcNAc => UDP-ManNAcA (M01014)
* Petrobactin biosynthesis, spermidine => petrobactin (M01060)
* Methylcitrate cycle (M00982)
* UDP-XylNAc biosynthesis, UDP-GlcNAc => UDP-XylNAc (M01005)
